Pathway: Ribosome - Bacillus subtilis subsp. subtilis AG1839
KEGG pathway bsut03010
Organism: Bacillus subtilis subsp. subtilis AG1839 (Prokaryotes > Bacteria > Bacilli > Bacillus)
The steps and any description are KEGG's general ones. This genome's genes are matched to them by orthology.
Class: Genetic Information Processing > Translation

Genes:
  BSUB_00008: 16S ribosomal RNA [K01977]
  BSUB_00030: 16S ribosomal RNA [K01977]
  BSUB_00096: 16S ribosomal RNA [K01977]
  BSUB_00108: 16S ribosomal RNA [K01977]
  BSUB_00187: 16S ribosomal RNA [K01977]
  BSUB_00196: 16S ribosomal RNA [K01977]
  BSUB_00199: 16S ribosomal RNA [K01977]
  BSUB_00651: 16S ribosomal RNA [K01977]
  BSUB_00950: 16S ribosomal RNA [K01977]
  BSUB_03312: 16S ribosomal RNA [K01977]
  BSUB_00011: 23S ribosomal RNA [K01980]
  BSUB_00033: 23S ribosomal RNA [K01980]
  BSUB_00097: 23S ribosomal RNA [K01980]
  BSUB_00109: 23S ribosomal RNA [K01980]
  BSUB_00188: 23S ribosomal RNA [K01980]
  BSUB_00197: 23S ribosomal RNA [K01980]
  BSUB_00200: 23S ribosomal RNA [K01980]
  BSUB_00652: 23S ribosomal RNA [K01980]
  BSUB_00951: 23S ribosomal RNA [K01980]
  BSUB_03311: 23S ribosomal RNA [K01980]
  BSUB_00012: 5S ribosomal RNA [K01985]
  BSUB_00034: 5S ribosomal RNA [K01985]
  BSUB_00098: 5S ribosomal RNA [K01985]
  BSUB_00110: 5S ribosomal RNA [K01985]
  BSUB_00189: 5S ribosomal RNA [K01985]
  BSUB_00198: 5S ribosomal RNA [K01985]
  BSUB_00201: 5S ribosomal RNA [K01985]
  BSUB_00653: 5S ribosomal RNA [K01985]
  BSUB_00952: 5S ribosomal RNA [K01985]
  BSUB_03310: 5S ribosomal RNA [K01985]
  ypfD (BSUB_02457): 30S ribosomal protein S1 [K02945]
  rpsB (BSUB_01781): 30S ribosomal protein S2 [K02967]
  rpsC (BSUB_00150): 30S ribosomal protein S3 [K02982]
  rpsD (BSUB_03156): 30S ribosomal protein S4 [K02986]
  rpsE (BSUB_00161): 30S ribosomal protein S5 [K02988]
  rpsF (BSUB_04345): 30S ribosomal protein S6 [K02990]
  rpsG (BSUB_00139): 30S ribosomal protein S7 [K02992]
  rpsH (BSUB_00158): 30S ribosomal protein S8 [K02994]
  rpsI (BSUB_00179): 30S ribosomal protein S9 [K02996]
  rpsJ (BSUB_00143): 30S ribosomal protein S10 [K02946]
  rpsK (BSUB_00171): 30S ribosomal protein S11 [K02948]
  rpsL (BSUB_00138): 30S ribosomal protein S12 [K02950]
  rpsM (BSUB_00170): 30S ribosomal protein S13 [K02952]
  rpsNA (BSUB_00157): 30S ribosomal protein S14 [K02954]
  rpsNB (BSUB_00982): 30S ribosomal protein S14 [K02954]
  rpsO (BSUB_01800): 30S ribosomal protein S15 [K02956]
  rpsP (BSUB_01730): 30S ribosomal protein S16 [K02959]
  rpsQ (BSUB_00153): 30S ribosomal protein S17 [K02961]
  rpsR (BSUB_04343): 30S ribosomal protein S18 [K02963]
  rpsS (BSUB_00148): 30S ribosomal protein S19 [K02965]
  rpsT (BSUB_02732): 30S ribosomal protein S20 [K02968]
  rpsU (BSUB_02718): 30S ribosomal protein S21 [K02970]
  rplA (BSUB_00131): 50S ribosomal protein L1 [K02863]
  rplB (BSUB_00147): 50S ribosomal protein L2 [K02886]
  rplC (BSUB_00144): 50S ribosomal protein L3 [K02906]
  rplD (BSUB_00145): 50S ribosomal protein L4 [K02926]
  rplE (BSUB_00156): 50S ribosomal protein L5 [K02931]
  rplF (BSUB_00159): 50S ribosomal protein L6 [K02933]
  rplGB (BSUB_00137): ribosomal protein L7Ae-like [K07590]
  rplI (BSUB_04301): 50S ribosomal protein L9 [K02939]
  rplJ (BSUB_00132): 50S ribosomal protein L10 [K02864]
  rplK (BSUB_00130): 50S ribosomal protein L11 [K02867]
  rplL (BSUB_00133): 50S ribosomal protein L7/L12 [K02935]
  rplM (BSUB_00178): 50S ribosomal protein L13 [K02871]
  rplNA (BSUB_00154): 50S ribosomal protein L14 [K02874]
  rplO (BSUB_00163): 50S ribosomal protein L15 [K02876]
  rplP (BSUB_00151): 50S ribosomal protein L16 [K02878]
  rplQ (BSUB_00173): 50S ribosomal protein L17 [K02879]
  rplR (BSUB_00160): 50S ribosomal protein L18 [K02881]
  rplS (BSUB_01735): 50S ribosomal protein L19 [K02884]
  rplT (BSUB_03073): 50S ribosomal protein L20 [K02887]
  rplU (BSUB_02982): 50S ribosomal protein L21 [K02888]
  rplV (BSUB_00149): 50S ribosomal protein L22 [K02890]
  rplW (BSUB_00146): 50S ribosomal protein L23 [K02892]
  rplX (BSUB_00155): 50S ribosomal protein L24 [K02895]
  ctc (BSUB_00063): 50S ribosomal protein L25 [K02897]
  rpmA (BSUB_02980): 50S ribosomal protein L27 [K02899]
  rpmB (BSUB_01713): 50S ribosomal protein L28 [K02902]
  rpmC (BSUB_00152): 50S ribosomal protein L29 [K02904]
  rpmD (BSUB_00162): 50S ribosomal protein L30 [K02907]
  rpmEB (BSUB_03260): 50S ribosomal protein L31 [K02909]
  rpmEA (BSUB_03942): 50S ribosomal protein L31 [K02909]
  rpmF (BSUB_01638): 50S ribosomal protein L32 [K02911]
  rpmGB (BSUB_00127): 50S ribosomal protein L33 [K02913]
  rpmGA (BSUB_02667): 50S ribosomal protein L33 [K02913]
  rpmH (BSUB_04361): 50S ribosomal protein L34 [K02914]
  rpmI (BSUB_03074): 50S ribosomal protein L35 [K02916]
  rpmJ (BSUB_00169): 50S ribosomal protein L36 [K02919]
